iPfu, Genome-scale metabolic model of Pyrococcus furiosus Strain DSM 3638 (zhanglab/GEM-iPfu): genome-scale metabolic model of an organism or community that the file does not name
File b971180d_YM_GAPN_CODH_open_OEadhf.sbml in the GitHub repository zhanglab/GEM-iPfu.

The model has 753 reactions, 778 metabolites and 577 genes. Metabolites by compartment: cytosol 650, extracellular space 128.

Subsystems (reactions, genes):
- Reactions with no subsystem: 115, 88
- Exchange and demand reactions: 78, 0
- "Transport": 77, 132
- "Nucleotide metabolism": 52, 33
- "Branch-chain amino acids metabolism, Valine, leucine and isoleucine metabolism": 24, 18
- "Central Metabolism": 23, 19
- "Lipid metabolism": 22, 17
- "Vitamins Cofactor Biosynthesis": 21, 17
- "Aromatic amino acid biosynthesis, Phenylalanine, tyrosine and tryptophan biosynthesis": 17, 17
- "Cysteine and methionine metabolism": 15, 16
- "Central carbon metabolism, Glycolysis or Gluconeogenesis": 15, 14
- "Aromatic amino acids metabolism, Tyrosine, Tryptophan and Phenylalanine Metabolism": 15, 14
- "Folate biosynthesis": 11, 5
- "Polyamine biosynthesis": 10, 5
- "Lysine biosynthesis": 10, 15
- "Histidine metabolism": 10, 9
- "Starch and sucrose metabolism": 9, 3
- "Alanine and Aspartate Metabolism": 9, 10
- "Biosynthesis of compatible solute": 9, 8
- "Biomass": 8, 0
- "Central carbon metabolism, Pentose bisphosphate pathway": 8, 6
- "Nicotinate and Nicotinamide Metabolism": 7, 6
- "Arginine biosynthesis": 6, 7
- "Arginine and proline metabolism": 6, 6
- "Amino sugar and nucleotide sugar metabolism": 6, 6
- "Vitamin and cofactor biosynthesis, Thiamine metabolism": 6, 2
- "Coenzyme A Biosynthesis": 5, 4
- "Nucleotide metabolism, Purine metabolism": 5, 3
- "Glutamate metabolism": 5, 4
- "Glycine and Serine Metabolism": 5, 5
- "Central carbon metabolism, Pentose phosphate pathway": 5, 3
- "Glycan degradation, Chitin degradation I (archaea)": 5, 3
- "Cyanoamino acid metabolism": 5, 1
- "Glycine, serine and threonine metabolism": 4, 4
- "Cysteine Metabolism": 4, 3
- "Antioxidation": 4, 3
- "Thiamine metabolism": 4, 3
- "Histidine Metabolism": 4, 4
- "Energy metabolism": 4, 37
- "Threonine and Lysine Metabolism": 3, 4
- "Branch-chain amino acids metabolism, Valine, leucine and isoleucine biosynthesis": 3, 5
- "Nicotinate and nicotinamide metabolism": 3, 1
- "Arginine and Proline Metabolism": 3, 3
- "Riboflavin metabolism": 3, 1
- "Other": 3, 3
- "Chloroalkane and chloroalkene degradation": 3, 3
- "transport": 2, 7
- "Central carbon metabolism, Citrate cycle, Pyruvate metabolism": 2, 8
- "Central carbon metabolism, Glycolysis or Gluconeogenesis, amino acid degradation": 2, 5
- "Alanine, aspartate and glutamate metabolism": 2, 2
- "Alanine, aspartate and glutamate metabolism, CoA biosynthesis": 2, 1
- "Glycine and Theronine metaboism": 2, 2
- "Central carbon metabolism, Citrate cycle, amino acid degradation": 2, 3
- "Pyrimidine metabolism": 2, 2
- "Central carbon metabolism, Citrate cycle": 2, 3
- "Galactose metabolism, Amino sugar and nucleotide sugar metabolism": 2, 2
- "Glycan biosynthesis": 2, 2
- "Arginine biosynthesis, Alanine, aspartate and glutamate metabolism": 2, 2
- "Pantothenate and CoA biosynthesis": 2, 1
- "One carbon pool by folate": 2, 0
- "Central carbon metabolism, Citrate cycle, Glyoxylate and dicarboxylate metabolism, Carbon fixation pathways in prokaryotes": 2, 1
- "Styrene degradation": 2, 1
- "Methionine Metabolism": 2, 4
- "Ubiquinone and other terpenoid-quinone biosynthesis": 2, 1
- "Naphthalene degradation": 2, 2
- "DMSO reduction": 1, 0
- "Nitrogen metabolism": 1, 1
- "Glutamine Metabolism, Nicotinate and Nicotinamide Metabolism": 1, 1
- "Cysteine and Serine metabolism": 1, 1
- "Branch-chain amino acids metabolism, Valine, leucine and isoleucine metabolism, Butanoate metabolism, C5-Branched dibasic acid metabolism": 1, 1
- "Glutamine Metabolism": 1, 1
- "Purine metabolism": 1, 0
- "Pyruvate metabolism": 1, 1
- "Central carbon metabolism, Citrate cycle, Glyoxylate and dicarboxylate metabolism": 1, 1
- "Glyoxylate and dicarboxylate metabolism, Methane metabolism": 1, 1
- "Monobactam biosynthesis, Sulfur metabolism": 1, 2
- "Pyrimidine metabolism, Alanine, aspartate and glutamate metabolism": 1, 2
- "Glycine, serine and threonine metabolism, Methane metabolism, Carbon metabolism": 1, 1
- "Glyoxylate and dicarboxylate metabolism": 1, 1
- "Alanine, aspartate and glutamate metabolism, Amino sugar and nucleotide sugar metabolism": 1, 2
- "sulfur metabolism": 1, 0
- "Cysteine and methionine metabolism, One carbon pool by folate": 1, 1
- "Central carbon metabolism, Pentose phosphate pathway, Nucleotide metabolism, Purine metabolism": 1, 1
- "Central carbon metabolism, Glycolysis or Gluconeogenesis, Pentose phosphate pathway": 1, 1
- "Branch-chain amino acids metabolism, Valine, leucine and isoleucine metabolism, Pyruvate metabolism": 1, 3
- "Valine, leucine and isoleucine biosynthesis": 1, 0
- "Aromatic amino acid biosynthesis, Phenylalanine, tyrosine and tryptophan biosynthesis, Novobiocin biosynthesis": 1, 2
- "Nucleotide metabolism, DMSO reduction": 1, 1
- "Lysine degradation": 1, 0
- "Butanoate metabolism": 1, 2
- "Coenzyme A Biosynthesis, Pantothenate and CoA biosynthesis": 1, 1
- "Tryptophan metabolism": 1, 1
- "Amino Acid Metabolism": 1, 1
- "Tyrosine metabolism": 1, 2
- "Selenocompound metabolism": 1, 2
- ["Ubiquinone and other terpenoid-quinone biosynthesis", "Biosynthesis of secondary metabolites"]: 1, 1
- "Valine, leucine and isoleucine degradation": 1, 1
- "Aminobenzoate degradation": 1, 1
- "Sulfur metabolism": 1, 1
- "Nucleotide metabolism, Purine Metabolism": 1, 1
- "Methane metabolism": 1, 1
- "Vitamin and cofactor biosynthesis, Riboflavin metabolism": 1, 0
- "Monobactam biosynthesis, Lysine biosynthesis": 1, 1
- "Lipoic acid metabolism": 1, 1
- "Arginine Metabolism": 1, 0
- "Acetoin production": 1, 0
- "Cysteine and Cysteine and methionine metabolism": 1, 1
- "Lipid Cell Wall Metabolism": 1, 0
- "Energy Metabolism": 1, 2
- "Central carbon metabolism, Pentose phoshate pathway": 1, 0
- "Polyamine biosynthesis, Methionine metabolism": 1, 0